One subsystem of Path2Models BMID000000141436, a genome-scale metabolic model of Leuconostoc kimchii (strain IMSNU 11154 / KCTC 2386 / IH25): 20 reactions and 13 genes.
The model assigns no subsystems; reactions are grouped by the KEGG pathway of their KEGG reaction, so a group may be only a fragment of its pathway. Arrows are two-way because the pipeline did not curate directions.

reaction | equation | compartment | EC | gene rule | PMID
dihydrofolate:NAD+ oxidoreductase | H(+) + NADH(2-) + folate <-> dihydrofolate(2-) + NAD(+) | intracellular | 1.5.1.3 | LKI_09475 | -
5,6,7,8-tetrahydrofolate:NAD+ oxidoreductase | H(+) + NADH(2-) + dihydrofolate(2-) <-> (6S)-5,6,7,8-tetrahydrofolate + NAD(+) | intracellular | 1.5.1.3 | LKI_09475 | -
5,6,7,8-tetrahydrofolate:NAD+ oxidoreductase | 2 H(+) + 2 NADH(2-) + folate <-> (6S)-5,6,7,8-tetrahydrofolate + 2 NAD(+) | intracellular | 1.5.1.3 | LKI_09475 | -
5,6,7,8-tetrahydrofolate:NADP+ oxidoreductase | H(+) + dihydrofolate(2-) + NADPH <-> NADP(+) + (6S)-5,6,7,8-tetrahydrofolate | intracellular | 1.5.1.3 | LKI_09475 or MetaCyc_GJOL_1654_MONOMER or MetaCyc_GJOL_1970_MONOMER | -
dihydrofolate:NADP+ oxidoreductase | H(+) + NADPH + folate <-> dihydrofolate(2-) + NADP(+) | intracellular | 1.5.1.3 | LKI_09475 | -
7,8-dihydropteroate:L-glutamate ligase (ADP-forming) | H(+) + dihydrofolate(2-) + ADP + phosphate <-> ATP + L-glutamate + 7,8-dihydropteroate | intracellular | 6.3.2.12, 6.3.2.17 | LKI_01045 or LKI_05535 or LKI_09380 | -
2-amino-4-hydroxy-6-hydroxymethyl-7,8-dihydropteridine-diphosphate:4-aminobenzoate 2-amino-4-hydroxydihydropteridine-6-methenyltransferase | 2-Amino-4-hydroxy-6-hydroxymethyl-7,8-dihydropteridine diphosphate + 4-aminobenzoate <-> diphosphate(3-) + 7,8-dihydropteroate | intracellular | 2.5.1.15 | LKI_01035 or MetaCyc_GJOL_207_MONOMER | -
2-amino-4-hydroxy-6-hydroxymethyl-7,8-dihydropteridine:4-aminobenzoate 2-amino-4-hydroxydihydropteridine-6-methenyltransferase | H2O + 7,8-dihydropteroate <-> 4-aminobenzoate + 2-amino-6-(hydroxymethyl)-7,8-dihydropteridin-4-ol | intracellular | 2.5.1.15 | LKI_01035 | -
ATP:2-amino-4-hydroxy-6-hydroxymethyl-7,8-dihydropteridine 6'-pyrophosphotransferase | H(+) + 2-Amino-4-hydroxy-6-hydroxymethyl-7,8-dihydropteridine diphosphate + AMP <-> ATP + 2-amino-6-(hydroxymethyl)-7,8-dihydropteridin-4-ol | intracellular | 2.7.6.3 | LKI_01055 or MetaCyc_GJOL_211_MONOMER | -
2-amino-4-hydroxy-6-(D-erythro-1,2,3-trihydroxypropyl)-7,8-dihydropteridine glycolaldehyde-lyase | 7,8-dihydroneopterin <-> glycolaldehyde + 2-amino-6-(hydroxymethyl)-7,8-dihydropteridin-4-ol | intracellular | 4.1.2.25 | LKI_01060 or MetaCyc_GJOL_212_MONOMER | -
R04638 | H2O + 7,8-dihydroneopterin 3'-triphosphate(4-) <-> H(+) + diphosphate(3-) + 7,8-dihydroneopterin 3'-phosphate(2-) | intracellular | 3.6.1.-, 3.6.1.n4 | - | -
R04621 | phosphate + 7,8-dihydroneopterin <-> 7,8-dihydroneopterin 3'-phosphate(2-) + H2O | intracellular | 3.6.1.- | - | -
Tetrahydrofolyl-[Glu](n):L-glutamate gamma-ligase (ADP-forming) | Tetrahydrofolyl-[Glu](n) + ATP + L-glutamate <-> Tetrahydrofolyl-[Glu](n) + ADP + phosphate | intracellular | 6.3.2.17 | LKI_01045 or LKI_05535 or LKI_09380 | -
Tetrahydrofolate:L-glutamate gamma-ligase (ADP-forming) | ATP + (6S)-5,6,7,8-tetrahydrofolate + L-glutamate <-> a tetrahydrofolate-glutamate + ADP + phosphate | intracellular | 6.3.2.17 | LKI_01045 or LKI_05535 or LKI_09380 | -
5,6,7,8-tetrahydrofolate:NADP+ oxidoreductase | 2 H(+) + 2 NADPH + folate <-> 2 NADP(+) + (6S)-5,6,7,8-tetrahydrofolate | intracellular | 1.5.1.3 | LKI_09475 | -
7-aminomethyl-7-carbaguanine:NADP+ oxidoreductase | 3 H(+) + 7-cyano-7-deazaguanine + 2 NADPH <-> 7-ammoniomethyl-7-deazaguanine + 2 NADP(+) | intracellular | 1.7.1.13 | - | -
2-Amino-4-hydroxy-6-(erythro-1,2,3-trihydroxypropyl) dihydropteridine triphosphate hydrolase | H(+) + H2O + 7,8-dihydroneopterin 3'-triphosphate(4-) <-> 2,5-Diamino-6-(5'-triphosphoryl-3',4'-trihydroxy-2'-oxopentyl)- amino-4-oxopyrimidine | intracellular | 3.5.4.16 | LKI_01050 | -
2,5-Diaminopyrimidine nucleoside triphosphate mutase | H(+) + triaminopyrimidine triphosphate <-> 2,5-Diamino-6-(5'-triphosphoryl-3',4'-trihydroxy-2'-oxopentyl)- amino-4-oxopyrimidine | intracellular | 3.5.4.16 | LKI_01050 | -
GTP 8,9-hydrolase | H(+) + H2O + GTP <-> Formamidopyrimidine nucleoside triphosphate | intracellular | 3.5.4.16 | LKI_01050 | -
formamidopyrimidine nucleoside triphosphate amidohydrolase | H2O + Formamidopyrimidine nucleoside triphosphate <-> 2 H(+) + formate + triaminopyrimidine triphosphate | intracellular | 3.5.4.16 | LKI_01050 | -

Genes: LKI_09475, MetaCyc_GJOL_1654_MONOMER, MetaCyc_GJOL_1970_MONOMER, LKI_01045, LKI_05535, LKI_09380, LKI_01035, MetaCyc_GJOL_207_MONOMER, LKI_01055, MetaCyc_GJOL_211_MONOMER, LKI_01060, MetaCyc_GJOL_212_MONOMER, LKI_01050

Subsystem: Folate biosynthesis